Latilactobacillus_sakei_ELA214065_testmultiplegenomes (TheMEMOLab/SalmonMicrobialGenomeAtlas_SMGA): Urea cycle
Organism: Latilactobacillus sakei
3 reactions and 2 genes.

1. Acetylornithine deacetylase, reversible
   N(2)-acetyl-L-ornithine + H2O <=> Acetate + Ornithine  (cytosol)
   Genes: Latilactobacillus_sakei_ELA214065__testmultiplegenomes.RAST.CDS.248

2. ornithine carbamoyltransferase, EC 2.1.3.3
   Carbamoyl phosphate + Ornithine <=> L-citrulline + H+ + phosphate  (cytosol)
   Genes: Latilactobacillus_sakei_ELA214065__testmultiplegenomes.RAST.CDS.1092

3. L-Glutamate 5-Semialdehyde Dehydratase (Spontaneous)
   L-Glutamate 5-semialdehyde => 1-Pyrroline-5-carboxylate + H2O + H+  (cytosol)